Microbial metabolism in diverse environments - Paenibacillus sonchi (part 1 of 2)
KEGG pathway pson01120
Organism: Paenibacillus sonchi (Prokaryotes > Bacteria > Bacilli > Paenibacillus)
Projected from a reference pathway through KEGG orthologs, so not all of it need apply to this organism.
Class: Pathway map

Pentose phosphate pathway (Pentose phosphate cycle) (module M00004, complete in this genome):
Step 1: beta-D-Glucose 6-phosphate <=> D-Glucono-1,5-lactone 6-phosphate. beta-D-Glucose 6-phosphate + NADP+ <=> D-Glucono-1,5-lactone 6-phosphate + NADPH + H+ (R02736, EC 1.1.1.363, 1.1.1.49). Catalysed by glucose-6-phosphate 1-dehydrogenase: JI735_12995. Alternatively: beta-D-Glucose 6-phosphate + NAD+ <=> D-Glucono-1,5-lactone 6-phosphate + NADH + H+ (R10907, EC 1.1.1.363). Catalysed by glucose-6-phosphate 1-dehydrogenase: JI735_12995.
Step 2: D-Glucono-1,5-lactone 6-phosphate <=> 6-Phospho-D-gluconate. D-Glucono-1,5-lactone 6-phosphate + H2O <=> 6-Phospho-D-gluconate (R02035, EC 3.1.1.31). Catalysed by 6-phosphogluconolactonase: JI735_11190, JI735_22800.
Step 3: 6-Phospho-D-gluconate <=> D-Ribulose 5-phosphate. 6-Phospho-D-gluconate + NADP+ <=> D-Ribulose 5-phosphate + CO2 + NADPH + H+ (R01528, EC 1.1.1.44). Catalysed by 6-phosphogluconate dehydrogenase: gndA (JI735_13005), gnd (JI735_26740), gndA (JI735_27425). Alternatively: 6-Phospho-D-gluconate + NAD+ <=> D-Ribulose 5-phosphate + CO2 + NADH + H+ (R10221, EC 1.1.1.343). Catalysed by 6-phosphogluconate dehydrogenase: gndA, gnd.
Step 4: D-Ribulose 5-phosphate <=> D-Xylulose 5-phosphate (R01529, EC 5.1.3.1). Catalysed by ribulose-phosphate 3-epimerase: JI735_27075.
Step 5: From the product of step 3: D-Ribulose 5-phosphate <=> D-Ribose 5-phosphate. D-Ribose 5-phosphate <=> D-Ribulose 5-phosphate (R01056, EC 5.3.1.6). Catalysed by ribose 5-phosphate isomerase A: rpiA (JI735_22865).
Step 6: D-Ribose 5-phosphate + D-Xylulose 5-phosphate <=> Sedoheptulose 7-phosphate + D-Glyceraldehyde 3-phosphate. Sedoheptulose 7-phosphate + D-Glyceraldehyde 3-phosphate <=> D-Ribose 5-phosphate + D-Xylulose 5-phosphate (R01641, EC 2.2.1.1). Catalysed by transketolase: tkt (JI735_15515).
Step 7: Sedoheptulose 7-phosphate + D-Glyceraldehyde 3-phosphate <=> D-Erythrose 4-phosphate + D-Fructose 6-phosphate (R08575, EC 2.2.1.2). Catalysed by transaldolase: fsa (JI735_13000), fsa (JI735_22840).
Step 8: D-Erythrose 4-phosphate + D-Xylulose 5-phosphate <=> D-Fructose 6-phosphate + D-Glyceraldehyde 3-phosphate. D-Fructose 6-phosphate + D-Glyceraldehyde 3-phosphate <=> D-Erythrose 4-phosphate + D-Xylulose 5-phosphate (R01067, EC 2.2.1.1). Catalysed by transketolase: tkt.
Step 9: D-Fructose 6-phosphate <=> alpha-D-Glucose 6-phosphate. alpha-D-Glucose 6-phosphate <=> D-Fructose 6-phosphate (R13199, EC 5.3.1.9). Catalysed by glucose-6-phosphate isomerase: JI735_15545.
Step 10: alpha-D-Glucose 6-phosphate <=> beta-D-Glucose 6-phosphate (R02739, EC 5.3.1.9). Catalysed by glucose-6-phosphate isomerase: JI735_15545.

Assimilatory nitrate reduction, nitrate => ammonia (module M00531, complete in this genome):
Step 1: Nitrate <=> Nitrite. Nitrite + H2O + 2 Oxidized ferredoxin <=> Nitrate + 2 Reduced ferredoxin (R00791, EC 1.7.7.2). Catalysed by ferredoxin-nitrate reductase: JI735_07680. Alternatively: Nitrite + Acceptor + H2O <=> Nitrate + Reduced acceptor (R00798, EC 1.7.99.-). Catalysed by nitrate reductase / nitrite oxidoreductase, alpha subunit: JI735_25235; nitrate reductase / nitrite oxidoreductase, beta subunit: narH (JI735_25230); nitrate reductase gamma subunit: narI (JI735_25220).
Step 2: Nitrite <=> Ammonia. Ammonia + 2 H2O + 6 Oxidized ferredoxin <=> Nitrite + 6 Reduced ferredoxin + 6 H+ (R00790, EC 1.7.7.1). Catalysed by ferredoxin-nitrite reductase: JI735_05840. Alternatively: Ammonia + 3 NAD+ + 2 H2O <=> Nitrite + 3 NADH + 3 H+ (R00787, EC 1.7.1.4). Catalysed by nitrite reductase [NAD(P)H] small subunit: nirD (JI735_24490), nirD (JI735_31450); nitrite reductase [NAD(P)H] large subunit: JI735_24485. Alternatively: Ammonia + 3 NADP+ + 2 H2O <=> Nitrite + 3 NADPH + 3 H+ (R00789, EC 1.7.1.4). Catalysed by nitrite reductase [NAD(P)H] small subunit: nirD; nitrite reductase [NAD(P)H] large subunit: JI735_24485.

Formaldehyde assimilation, ribulose monophosphate pathway (module M00345, complete in this genome):
Step 1: D-Ribulose 5-phosphate + Formaldehyde <=> D-arabino-Hex-3-ulose 6-phosphate (R05338, EC 4.1.2.43). Catalysed by 3-hexulose-6-phosphate synthase: hxlA (JI735_07210).
Step 2: D-arabino-Hex-3-ulose 6-phosphate <=> D-Fructose 6-phosphate (R05339, EC 5.3.1.27). Catalysed by 6-phospho-3-hexuloisomerase: hxlB (JI735_07205).
Step 3: D-Fructose 6-phosphate <=> D-Fructose 1,6-bisphosphate. ATP + D-Fructose 6-phosphate <=> ADP + D-Fructose 1,6-bisphosphate (R00756, EC 2.7.1.11). Catalysed by 6-phosphofructokinase 1: pfkA (JI735_21670); 6-phosphofructokinase 2: JI735_18755.
Step 4: D-Fructose 1,6-bisphosphate <=> D-Glyceraldehyde 3-phosphate. D-Fructose 1,6-bisphosphate <=> Glycerone phosphate + D-Glyceraldehyde 3-phosphate (R01068, EC 4.1.2.13). Catalysed by fructose-bisphosphate aldolase, class I: JI735_20750; fructose-bisphosphate aldolase, class II: fba (JI735_09245), JI735_33280.

Assimilatory sulfate reduction, sulfate => H2S (module M00176, complete in this genome):
Step 1: Sulfate <=> Adenylyl sulfate. ATP + Sulfate <=> Diphosphate + Adenylyl sulfate (R00529, EC 2.7.7.4). Catalysed by sulfate adenylyltransferase: sat (JI735_05240).
Step 2: Adenylyl sulfate <=> 3'-Phosphoadenylyl sulfate. ATP + Adenylyl sulfate <=> ADP + 3'-Phosphoadenylyl sulfate (R00509, EC 2.7.1.25). Catalysed by adenylylsulfate kinase: cysC (JI735_31605).
Step 3: 3'-Phosphoadenylyl sulfate <=> Sulfite. Thioredoxin + 3'-Phosphoadenylyl sulfate <=> Thioredoxin disulfide + Sulfite + Adenosine 3',5'-bisphosphate (R02021, EC 1.8.4.8). Catalysed by phosphoadenosine phosphosulfate reductase: JI735_05245.
Step 4: Sulfite <=> Hydrogen sulfide. Hydrogen sulfide + 3 NADP+ + 3 H2O <=> Sulfite + 3 NADPH + 3 H+ (R00858, EC 1.8.1.2). Catalysed by sulfite reductase (NADPH) flavoprotein alpha-component: JI735_07685, JI735_29460; sulfite reductase (NADPH) hemoprotein beta-component: cysI (JI735_29455).

Phosphate acetyltransferase-acetate kinase pathway, acetyl-CoA => acetate (module M00579, complete in this genome):
Step 1: Acetyl-CoA <=> Acetyl phosphate. Acetyl-CoA + Orthophosphate <=> CoA + Acetyl phosphate (R00230, EC 2.3.1.8). Catalysed by putative phosphotransacetylase: JI735_27705.
Step 2: Acetyl phosphate <=> Acetate. ATP + Acetate <=> ADP + Acetyl phosphate (R00315, EC 2.7.2.1). Catalysed by acetate kinase: JI735_29915.

CAM (Crassulacean acid metabolism), dark (module M00168, complete in this genome):
Step 1: Phosphoenolpyruvate + CO2 <=> Oxaloacetate. Orthophosphate + Oxaloacetate <=> H2O + Phosphoenolpyruvate + CO2 (R00345, EC 4.1.1.31). Catalysed by phosphoenolpyruvate carboxylase: ppc (JI735_04985).
Step 2: Oxaloacetate <=> (S)-Malate. (S)-Malate + NAD+ <=> Oxaloacetate + NADH + H+ (R00342, EC 1.1.1.37). Catalysed by malate dehydrogenase: mdh (JI735_20500).

Reductive pentose phosphate cycle (Calvin cycle) (module M00165, partly present):
Step 1: CO2 + D-Ribulose 1,5-bisphosphate <=> 3-Phospho-D-glycerate. Reaction R00024. No gene is listed for this step.
Step 2: 3-Phospho-D-glycerate <=> 3-Phospho-D-glyceroyl phosphate. ATP + 3-Phospho-D-glycerate <=> ADP + 3-Phospho-D-glyceroyl phosphate (R01512, EC 2.7.2.3). Catalysed by phosphoglycerate kinase: JI735_09555.
Step 3: 3-Phospho-D-glyceroyl phosphate <=> D-Glyceraldehyde 3-phosphate. D-Glyceraldehyde 3-phosphate + Orthophosphate + NAD+ <=> 3-Phospho-D-glyceroyl phosphate + NADH + H+ (R01061, EC 1.2.1.12). Catalysed by glyceraldehyde 3-phosphate dehydrogenase (phosphorylating): gap (JI735_09550).
Step 4: D-Glyceraldehyde 3-phosphate <=> Glycerone phosphate (R01015, EC 5.3.1.1). Catalysed by triosephosphate isomerase (TIM): JI735_09560.
Step 5: D-Glyceraldehyde 3-phosphate + Glycerone phosphate <=> D-Fructose 1,6-bisphosphate. Reaction R01068 (JI735_20750, fba, JI735_33280), as in step 4 of module M00345.
Step 6: D-Fructose 1,6-bisphosphate <=> D-Fructose 6-phosphate. D-Fructose 1,6-bisphosphate + H2O <=> D-Fructose 6-phosphate + Orthophosphate (R00762, EC 3.1.3.11). Catalysed by fructose-1,6-bisphosphatase II: glpX (JI735_14635).
Step 7: D-Fructose 6-phosphate + D-Glyceraldehyde 3-phosphate <=> D-Erythrose 4-phosphate + D-Xylulose 5-phosphate. Reaction R01067 (tkt), as in step 8 of module M00004.
Step 8: D-Erythrose 4-phosphate + Glycerone phosphate <=> Sedoheptulose 1,7-bisphosphate. Sedoheptulose 1,7-bisphosphate <=> Glycerone phosphate + D-Erythrose 4-phosphate (R01829, EC 4.1.2.13). Catalysed by fructose-bisphosphate aldolase, class I: JI735_20750; fructose-bisphosphate aldolase, class II: fba, JI735_33280.
Step 9: From the product of step 7: D-Erythrose 4-phosphate + D-Fructose 6-phosphate <=> Sedoheptulose 7-phosphate + D-Glyceraldehyde 3-phosphate. Reaction R08575 (fsa), as in step 7 of module M00004.
Step 10: From the product of step 8: Sedoheptulose 1,7-bisphosphate <=> Sedoheptulose 7-phosphate. Reaction R01845. No gene is listed for this step.
Step 11: Sedoheptulose 7-phosphate + D-Glyceraldehyde 3-phosphate <=> D-Ribose 5-phosphate + D-Xylulose 5-phosphate. Reaction R01641 (tkt), as in step 6 of module M00004.
Step 12: D-Ribose 5-phosphate <=> D-Ribulose 5-phosphate. Reaction R01056 (rpiA), as in step 5 of module M00004.
Step 13: From the product of step 11: D-Xylulose 5-phosphate <=> D-Ribulose 5-phosphate. Reaction R01529 (JI735_27075), as in step 4 of module M00004.
Step 14: D-Ribulose 5-phosphate <=> D-Ribulose 1,5-bisphosphate. Reaction R01523. No gene is listed for this step.

Reductive citrate cycle (Arnon-Buchanan cycle) (module M00173, partly present):
Step 1: Acetyl-CoA <=> Pyruvate. 2 Reduced ferredoxin + Acetyl-CoA + CO2 + 2 H+ <=> 2 Oxidized ferredoxin + Pyruvate + CoA (R01196, EC 1.2.7.1). Catalysed by pyruvate ferredoxin oxidoreductase alpha subunit: JI735_26600; pyruvate ferredoxin oxidoreductase gamma subunit: JI735_26605.
Step 2: Pyruvate <=> Phosphoenolpyruvate. Reaction R00199 or R00206. No gene is listed for this step.
Step 3: Phosphoenolpyruvate <=> Oxaloacetate. Reaction R00345 (ppc), as in step 1 of module M00168.
Step 4: Oxaloacetate <=> (S)-Malate. Reaction R00342 (mdh), as in step 2 of module M00168.
Step 5: (S)-Malate <=> Fumarate. (S)-Malate <=> Fumarate + H2O (R01082, EC 4.2.1.2). Catalysed by fumarate hydratase, class I: JI735_20540.
Step 6: Fumarate <=> Succinate. Quinone + Succinate <=> Hydroquinone + Fumarate (R02164, EC 1.3.5.1). Catalysed by succinate dehydrogenase flavoprotein subunit: sdhA (JI735_03100); succinate dehydrogenase iron-sulfur subunit: sdhB (JI735_03095); succinate dehydrogenase cytochrome b subunit: JI735_03105.
Step 7: Succinate <=> Succinyl-CoA. ATP + Succinate + CoA <=> ADP + Orthophosphate + Succinyl-CoA (R00405, EC 6.2.1.5). Catalysed by succinyl-CoA synthetase alpha subunit: sucD (JI735_28185); succinyl-CoA synthetase beta subunit: sucC (JI735_28190).
Step 8: Succinyl-CoA <=> 2-Oxoglutarate. Reaction R01197. No gene is listed for this step.
Step 9: 2-Oxoglutarate <=> Isocitrate. Isocitrate + NADP+ <=> 2-Oxoglutarate + CO2 + NADPH + H+ (R00267, EC 1.1.1.42). Catalysed by isocitrate dehydrogenase: icd (JI735_20495).
Step 10: Isocitrate <=> cis-Aconitate. Isocitrate <=> cis-Aconitate + H2O (R01900, EC 4.2.1.3). Catalysed by aconitate hydratase A / 2-methylisocitrate dehydratase: acnA (JI735_12105).
Step 11: cis-Aconitate <=> Citrate. Citrate <=> cis-Aconitate + H2O (R01325, EC 4.2.1.3). Catalysed by aconitate hydratase A / 2-methylisocitrate dehydratase: acnA.
Step 12: Citrate <=> (3S)-Citryl-CoA. Reaction R01322. No gene is listed for this step.
Step 13: (3S)-Citryl-CoA <=> Oxaloacetate + Acetyl-CoA. Reaction R00354. No gene is listed for this step.

Methylcitrate cycle (module M00982, partly present):
Step 1: Oxaloacetate + Propanoyl-CoA <=> 2-Methylcitrate. Reaction R00931. No gene is listed for this step.
Step 2: 2-Methylcitrate <=> 2-Methyl-trans-aconitate. Reaction R11263. No gene is listed for this step.
Step 3: 2-Methyl-trans-aconitate <=> (Z)-But-2-ene-1,2,3-tricarboxylate. Reaction R11264. No gene is listed for this step.
Step 4: (Z)-But-2-ene-1,2,3-tricarboxylate <=> (2S,3R)-3-Hydroxybutane-1,2,3-tricarboxylate. (2S,3R)-3-Hydroxybutane-1,2,3-tricarboxylate <=> (Z)-But-2-ene-1,2,3-tricarboxylate + H2O (R04425, EC 4.2.1.99). Catalysed by aconitate hydratase A / 2-methylisocitrate dehydratase: acnA.
Step 5: (2S,3R)-3-Hydroxybutane-1,2,3-tricarboxylate <=> Succinate. Reaction R00409. No gene is listed for this step.
Step 6: Succinate <=> Fumarate. Reaction R02164 (sdhA, sdhB, JI735_03105), as in step 6 of module M00173.
Step 7: Fumarate <=> (S)-Malate. Reaction R01082 (JI735_20540), as in step 5 of module M00173.
Step 8: (S)-Malate <=> Oxaloacetate. Reaction R00342 (mdh), as in step 2 of module M00168. Alternatively: (S)-Malate + Quinone <=> Oxaloacetate + Hydroquinone (R00361, EC 1.1.5.4). Catalysed by malate dehydrogenase (quinone): JI735_08020.

Galacturonate degradation, bacteria, galacturonate => pyruvate + glyceraldehyde-3P (module M00631, partly present):
Step 1: D-Galacturonate <=> D-Tagaturonate (R01983, EC 5.3.1.12). Catalysed by glucuronate isomerase: uxaC (JI735_31755), uxaC (JI735_32050).
Step 2: D-Tagaturonate <=> D-Altronate. D-Altronate + NAD+ <=> D-Tagaturonate + NADH + H+ (R02555, EC 1.1.1.58). Catalysed by tagaturonate reductase: JI735_31745.
Step 3: D-Altronate <=> 2-Dehydro-3-deoxy-D-gluconate. Reaction R01540. No gene is listed for this step.
Step 4: 2-Dehydro-3-deoxy-D-gluconate <=> 2-Dehydro-3-deoxy-6-phospho-D-gluconate. ATP + 2-Dehydro-3-deoxy-D-gluconate <=> ADP + 2-Dehydro-3-deoxy-6-phospho-D-gluconate (R01541, EC 2.7.1.45). Catalysed by 2-dehydro-3-deoxygluconokinase: JI735_01240.
Step 5: 2-Dehydro-3-deoxy-6-phospho-D-gluconate <=> Pyruvate + D-Glyceraldehyde 3-phosphate. 2-Dehydro-3-deoxy-6-phospho-D-gluconate <=> D-Glyceraldehyde 3-phosphate + Pyruvate (R05605, EC 4.1.2.14). Catalysed by 2-dehydro-3-deoxyphosphogluconate aldolase / (4S)-4-hydroxy-2-oxoglutarate aldolase: JI735_01235.

Ectoine biosynthesis, aspartate => ectoine (module M00033, partly present):
Step 1: L-Aspartate <=> 4-Phospho-L-aspartate. ATP + L-Aspartate <=> ADP + 4-Phospho-L-aspartate (R00480, EC 2.7.2.4). Catalysed by aspartate kinase: dapG (JI735_27820), JI735_31230.
Step 2: 4-Phospho-L-aspartate <=> L-Aspartate 4-semialdehyde. L-Aspartate 4-semialdehyde + Orthophosphate + NADP+ <=> 4-Phospho-L-aspartate + NADPH + H+ (R02291, EC 1.2.1.11). Catalysed by aspartate-semialdehyde dehydrogenase: asd (JI735_23020).
Step 3: L-Aspartate 4-semialdehyde <=> L-2,4-Diaminobutanoate. L-Glutamate + L-Aspartate 4-semialdehyde <=> 2-Oxoglutarate + L-2,4-Diaminobutanoate (R06977, EC 2.6.1.76). Catalysed by diaminobutyrate-2-oxoglutarate transaminase: ectB (JI735_34035).
Step 4: L-2,4-Diaminobutanoate <=> N(gamma)-Acetyldiaminobutyrate. Reaction R06978. No gene is listed for this step.
Step 5: N(gamma)-Acetyldiaminobutyrate <=> Ectoine. Reaction R06979. No gene is listed for this step.

Further reactions:
- Acetyl-CoA <=> Malonyl-CoA. ATP + Acetyl-CoA + HCO3- <=> ADP + Orthophosphate + Malonyl-CoA (R00742, EC 6.4.1.2). Catalysed by acetyl-CoA carboxylase, biotin carboxylase subunit: accC (JI735_31160); acetyl-CoA carboxylase carboxyl transferase subunit beta: JI735_20445; acetyl-CoA carboxylase biotin carboxyl carrier protein: accB (JI735_31165).
- Propenoyl-CoA <=> Propanoyl-CoA. Propanoyl-CoA + NADP+ <=> Propenoyl-CoA + NADPH + H+ (R00919, EC 1.3.1.-). Catalysed by acrylyl-CoA reductase (NADPH): JI735_22485.
- Acetoacetyl-CoA <=> Acetyl-CoA. 2 Acetyl-CoA <=> CoA + Acetoacetyl-CoA (R00238, EC 2.3.1.9). Catalysed by acetyl-CoA C-acetyltransferase: JI735_00220, JI735_10850, JI735_13665.
- Catechol <=> 2-Hydroxymuconate semialdehyde. Catechol + Oxygen <=> 2-Hydroxymuconate semialdehyde (R00816, EC 1.13.11.2). Catalysed by catechol 2,3-dioxygenase: JI735_22670.
- 4-Hydroxy-2-oxopentanoate <=> Pyruvate + Acetaldehyde. Acetaldehyde + Pyruvate <=> 4-Hydroxy-2-oxopentanoate (R00750, EC 4.1.3.39). Catalysed by 4-hydroxy 2-oxovalerate aldolase: JI735_16145.
- 4-Methylcatechol <=> 2-Hydroxy-5-methyl-cis,cis-muconic semialdehyde. 4-Methylcatechol + Oxygen <=> 2-Hydroxy-5-methyl-cis,cis-muconic semialdehyde (R05295, EC 1.13.11.2). Catalysed by catechol 2,3-dioxygenase: JI735_22670.
- Oxaloacetate + Acetyl-CoA <=> Citrate. Citrate + CoA <=> Acetyl-CoA + H2O + Oxaloacetate (R00351, EC 2.3.3.1). Catalysed by citrate synthase: JI735_23175.
- Isocitrate <=> Oxalosuccinate. Isocitrate + NADP+ <=> Oxalosuccinate + NADPH + H+ (R01899, EC 1.1.1.42). Catalysed by isocitrate dehydrogenase: icd.
- Oxalosuccinate <=> 2-Oxoglutarate. Oxalosuccinate <=> 2-Oxoglutarate + CO2 (R00268, EC 1.1.1.42). Catalysed by isocitrate dehydrogenase: icd.
- 2-Oxoglutarate <=> L-Glutamate. L-Glutamate + NADP+ + H2O <=> 2-Oxoglutarate + Ammonia + NADPH + H+ (R00248, EC 1.4.1.13). Catalysed by glutamate synthase (NADPH) small chain: JI735_10730, JI735_26095.
- Glycine <=> L-Serine. 5,10-Methylenetetrahydrofolate + Glycine + H2O <=> Tetrahydrofolate + L-Serine (R00945, EC 2.1.2.1). Catalysed by glycine hydroxymethyltransferase: JI735_06400.
- 2-Phospho-D-glycerate <=> Phosphoenolpyruvate. 2-Phospho-D-glycerate <=> Phosphoenolpyruvate + H2O (R00658, EC 4.2.1.11). Catalysed by enolase 1/2/3: eno (JI735_09570).
- (3S)-3-Hydroxyadipyl-CoA <=> 3-Oxoadipyl-CoA. (3S)-3-Hydroxyadipyl-CoA + NAD+ <=> 3-Oxoadipyl-CoA + NADH + H+ (R06941, EC 1.1.1.157). Catalysed by 3-hydroxybutyryl-CoA dehydrogenase: JI735_16815, JI735_29920.
- Acetate <=> Acetyl-CoA. ATP + Acetate + CoA <=> AMP + Diphosphate + Acetyl-CoA (R00235, EC 6.2.1.1). Catalysed by acetyl-CoA synthetase: JI735_13125, acsA (JI735_27320).
- CO2 <=> Formate. CO2 + Hydrogen <=> Formate (R12754, EC 1.17.98.5). Catalysed by formate dehydrogenase (hydrogenase) / hydrogen-dependent carbon dioxide reductase: fdhF (JI735_26730); iron hydrogenase HydA2: JI735_26720.
- Formate + Tetrahydrofolate <=> 10-Formyltetrahydrofolate. Tetrahydrofolate + Formate + ATP <=> ADP + Orthophosphate + 10-Formyltetrahydrofolate (R00943, EC 6.3.4.3). Catalysed by formate--tetrahydrofolate ligase: JI735_06640.
- 10-Formyltetrahydrofolate <=> 5,10-Methenyltetrahydrofolate. 5,10-Methenyltetrahydrofolate + H2O <=> 10-Formyltetrahydrofolate + H+ (R01655, EC 3.5.4.9). Catalysed by methylenetetrahydrofolate dehydrogenase (NADP+) / methenyltetrahydrofolate cyclohydrolase: folD (JI735_31135).
- 5,10-Methenyltetrahydrofolate <=> 5,10-Methylenetetrahydrofolate. 5,10-Methylenetetrahydrofolate + NADP+ <=> 5,10-Methenyltetrahydrofolate + NADPH (R01220, EC 1.5.1.5). Catalysed by methylenetetrahydrofolate dehydrogenase (NADP+) / methenyltetrahydrofolate cyclohydrolase: folD.
- (2R)-3-Sulfolactate <=> 3-Sulfopyruvate. (2R)-3-Sulfolactate + NAD+ <=> 3-Sulfopyruvate + NADH + H+ (R07136, EC 1.1.1.37). Catalysed by malate dehydrogenase: mdh.
- L-Xylulose 5-phosphate <=> L-Ribulose 5-phosphate. L-Ribulose 5-phosphate <=> L-Xylulose 5-phosphate (R03244, EC 5.1.3.22). Catalysed by L-ribulose-5-phosphate 3-epimerase: JI735_07965.
- L-Ribulose 5-phosphate <=> D-Xylulose 5-phosphate (R05850, EC 5.1.3.4). Catalysed by L-ribulose-5-phosphate 4-epimerase: JI735_08200.
- 3-Oxopropanoate <=> Acetyl-CoA. 3-Oxopropanoate + CoA + NAD+ <=> Acetyl-CoA + CO2 + NADH + H+ (R00705, EC 1.2.1.18, 1.2.1.27). Catalysed by malonate-semialdehyde dehydrogenase (acetylating) / methylmalonate-semialdehyde dehydrogenase: JI735_06900.
- 3-Oxopropanoate <=> Acetyl-CoA. 3-Oxopropanoate + CoA + NADP+ <=> Acetyl-CoA + CO2 + NADPH + H+ (R00706, EC 1.2.1.18). Catalysed by malonate-semialdehyde dehydrogenase (acetylating) / methylmalonate-semialdehyde dehydrogenase: JI735_06900.
- Nitrate <=> Nitrite. Nitrate + Hydroquinone <=> Nitrite + Quinone + H2O (R09497, EC 1.7.5.1). Catalysed by nitrate reductase / nitrite oxidoreductase, alpha subunit: JI735_25235; nitrate reductase / nitrite oxidoreductase, beta subunit: narH; nitrate reductase gamma subunit: narI.
- Acetaldehyde <=> Acetate. Acetaldehyde + NAD+ + H2O <=> Acetate + NADH + H+ (R00710, EC 1.2.1.3). Catalysed by aldehyde dehydrogenase (NAD+): JI735_07105.
- Acetylene <=> Ethylene. Acetylene + Reduced ferredoxin + 2 H+ + ATP + H2O <=> Ethylene + Oxidized ferredoxin + ADP + Orthophosphate (R05496, EC 1.18.6.1). Catalysed by nitrogenase molybdenum-iron protein alpha chain: nifD (JI735_02660); nitrogenase iron protein NifH: nifH (JI735_02665); nitrogenase molybdenum-iron protein beta chain: nifK (JI735_02655).
- Glycolaldehyde <=> Glycolate. Glycolaldehyde + NAD+ + H2O <=> Glycolate + NADH + H+ (R01333, EC 1.2.1.21). Catalysed by lactaldehyde dehydrogenase / glycolaldehyde dehydrogenase: aldA (JI735_32320).
- Pyruvate <=> Phosphoenolpyruvate. ATP + Pyruvate <=> ADP + Phosphoenolpyruvate (R00200, EC 2.7.1.40). Catalysed by pyruvate kinase: pyk (JI735_20455), pyk (JI735_20755).
